Ubiquinone and other terpenoid-quinone biosynthesis in an organism or community that the file does not name
Subsystem of CP070982 (sDiegoMart/coralme), a genome-scale metabolic model of an organism or community that the file does not name. It holds 3 reactions and 2 genes.
The model file names no subsystems; reactions are grouped by the subsystem or pathway that their identifiers have in BiGG, VMH, KEGG or MetaCyc, so a group may be only a fragment of its pathway.

reaction | equation | compartment | EC | gene rule | PMID
S-adenosyl-L-methionine:2-nonaprenyl-3-methyl-5-hydroxy-6-methoxy- | S-Adenosyl-L-methionine + 3-Demethylubiquinol-9 <-> H+ + S-Adenosyl-L-homocysteine + Ubiquinol-9 | cytosol | 2.1.1.222, 2.1.1.64 | G_PA14_23220 | -
2-octaprenyl-6-hydroxyphenol methylase | S-Adenosyl-L-methionine + 2-Octaprenyl-6-hydroxyphenol <-> H+ + S-Adenosyl-L-homocysteine + 2-Octaprenyl-6-methoxyphenol | cytosol | 2.1.1.222, 2.1.1.64 | G_PA14_23220 | -
solanesyl-diphosphate:4-hydroxybenzoate nonaprenyltransferase | 4-Hydroxybenzoate + Solanesyl diphosphate -> Diphosphate + Nonaprenyl-4-hydroxybenzoate | cytosol | 2.5.1.39 | G_PA14_70730 | -

Genes: G_PA14_23220, G_PA14_70730